# Carbon metabolism - Plasmodium vivax
KEGG pathway pvx01200
Organism: Plasmodium vivax (Eukaryotes > Protists > Alveolates > Apicomplexans)
Projected from a reference pathway through KEGG orthologs, so not all of it need apply to this organism.
Class: Pathway map

Carbon metabolism is the most basic aspect of life. This map presents an overall view of central carbon metabolism, where the number of carbons is shown for each compound denoted by a circle, excluding a cofactor (CoA, CoM, THF, or THMPT) that is replaced by an asterisk. The map contains carbon utilization pathways of glycolysis (map00010), pentose phosphate pathway (map00030), and citrate cycle (map00020), and six known carbon fixation pathways (map00710 and map00720) as well as some pathways of methane metabolism (map00680). The six carbon fixation pathways are: (1) reductive pentose phosphate cycle (Calvin cycle) in plants and cyanobacteria that perform oxygenic photosynthesis, (2) reductive citrate cycle in photosynthetic green sulfur bacteria and some chemolithoautotrophs, (3) 3-hydroxypropionate bi-cycle in photosynthetic green nonsulfur bacteria, two variants of 4-hydroxybutyrate pathways in Crenarchaeota called (4) hydroxypropionate-hydroxybutyrate cycle and (5) dicarboxylate-hydroxybutyrate cycle, and (6) reductive acetyl-CoA pathway in methanogenic bacteria.

Pentose phosphate pathway, oxidative phase, glucose-6P => ribulose-5P (module M00006, complete in this genome)
1. beta-D-Glucose 6-phosphate => D-Glucono-1,5-lactone 6-phosphate. beta-D-Glucose 6-phosphate + NADP+ <=> D-Glucono-1,5-lactone 6-phosphate + NADPH + H+ (R02736, EC 1.1.1.363, 1.1.1.49). Catalysed by glucose-6-phosphate 1-dehydrogenase: PVX_117790. Alternatively: beta-D-Glucose 6-phosphate + NAD+ <=> D-Glucono-1,5-lactone 6-phosphate + NADH + H+ (R10907, EC 1.1.1.363). Catalysed by glucose-6-phosphate 1-dehydrogenase: PVX_117790.
2. D-Glucono-1,5-lactone 6-phosphate => 6-Phospho-D-gluconate. D-Glucono-1,5-lactone 6-phosphate + H2O <=> 6-Phospho-D-gluconate (R02035, EC 3.1.1.31). Catalysed by 6-phosphogluconolactonase: PVX_117790.
3. 6-Phospho-D-gluconate => D-Ribulose 5-phosphate. 6-Phospho-D-gluconate + NADP+ <=> D-Ribulose 5-phosphate + CO2 + NADPH + H+ (R01528, EC 1.1.1.44). Catalysed by 6-phosphogluconate dehydrogenase: PVX_117745. Alternatively: 6-Phospho-D-gluconate + NAD+ <=> D-Ribulose 5-phosphate + CO2 + NADH + H+ (R10221, EC 1.1.1.343). Catalysed by 6-phosphogluconate dehydrogenase: PVX_117745.

Citrate cycle, first carbon oxidation, oxaloacetate => 2-oxoglutarate (module M00010, complete in this genome)
1. Oxaloacetate + Acetyl-CoA <=> Citrate. Citrate + CoA <=> Acetyl-CoA + H2O + Oxaloacetate (R00351, EC 2.3.3.1). Catalysed by citrate synthase: PVX_111595, PVX_210290, PVX_211290, PVX_223290, PVX_224290, PVX_225290, PVX_226290, PVX_228290.
2. Citrate => Isocitrate. Citrate <=> cis-Aconitate + H2O (R01325, EC 4.2.1.3). Catalysed by aconitate hydratase: PVX_083005. Then: Isocitrate <=> cis-Aconitate + H2O (R01900, EC 4.2.1.3). Catalysed by aconitate hydratase: PVX_083005. Alternatively: Citrate <=> Isocitrate (R01324, EC 4.2.1.3). Catalysed by aconitate hydratase: PVX_083005.
3. Isocitrate => 2-Oxoglutarate. Isocitrate + NADP+ <=> Oxalosuccinate + NADPH + H+ (R01899, EC 1.1.1.42). Catalysed by isocitrate dehydrogenase: PVX_083185. Then: Oxalosuccinate <=> 2-Oxoglutarate + CO2 (R00268, EC 1.1.1.42). Catalysed by isocitrate dehydrogenase: PVX_083185. Alternatively: Isocitrate + NADP+ <=> 2-Oxoglutarate + CO2 + NADPH + H+ (R00267, EC 1.1.1.42). Catalysed by isocitrate dehydrogenase: PVX_083185.

Pentose phosphate pathway (Pentose phosphate cycle) (module M00004, partly present)
1. beta-D-Glucose 6-phosphate => D-Glucono-1,5-lactone 6-phosphate. Reaction R02736 (PVX_117790), as in step 1 of module M00006. Alternatively: Reaction R10907 (PVX_117790), as in step 1 of module M00006.
2. D-Glucono-1,5-lactone 6-phosphate => 6-Phospho-D-gluconate. Reaction R02035 (PVX_117790), as in step 2 of module M00006.
3. 6-Phospho-D-gluconate => D-Ribulose 5-phosphate. Reaction R01528 (PVX_117745), as in step 3 of module M00006. Alternatively: Reaction R10221 (PVX_117745), as in step 3 of module M00006.
4. D-Ribulose 5-phosphate <=> D-Xylulose 5-phosphate (R01529, EC 5.1.3.1). Catalysed by ribulose-phosphate 3-epimerase: PVX_123635.
5. From the product of step 3: D-Ribulose 5-phosphate <=> D-Ribose 5-phosphate. D-Ribose 5-phosphate <=> D-Ribulose 5-phosphate (R01056, EC 5.3.1.6). Catalysed by ribose 5-phosphate isomerase A: PVX_080515.
6. D-Ribose 5-phosphate + D-Xylulose 5-phosphate <=> Sedoheptulose 7-phosphate + D-Glyceraldehyde 3-phosphate. Sedoheptulose 7-phosphate + D-Glyceraldehyde 3-phosphate <=> D-Ribose 5-phosphate + D-Xylulose 5-phosphate (R01641, EC 2.2.1.1). Catalysed by transketolase: PVX_113675.
7. Sedoheptulose 7-phosphate + D-Glyceraldehyde 3-phosphate <=> D-Erythrose 4-phosphate + D-Fructose 6-phosphate. Reaction R08575. No gene is listed for this step.
8. D-Erythrose 4-phosphate + D-Xylulose 5-phosphate <=> D-Fructose 6-phosphate + D-Glyceraldehyde 3-phosphate. D-Fructose 6-phosphate + D-Glyceraldehyde 3-phosphate <=> D-Erythrose 4-phosphate + D-Xylulose 5-phosphate (R01067, EC 2.2.1.1). Catalysed by transketolase: PVX_113675.
9. D-Fructose 6-phosphate <=> alpha-D-Glucose 6-phosphate. alpha-D-Glucose 6-phosphate <=> D-Fructose 6-phosphate (R13199, EC 5.3.1.9). Catalysed by glucose-6-phosphate isomerase: PVX_084735.
10. alpha-D-Glucose 6-phosphate <=> beta-D-Glucose 6-phosphate (R02739, EC 5.3.1.9). Catalysed by glucose-6-phosphate isomerase: PVX_084735.

Glycolysis (Embden-Meyerhof pathway), glucose => pyruvate (module M00001, partly present)
1. alpha-D-Glucose => alpha-D-Glucose 6-phosphate. ATP + alpha-D-Glucose <=> ADP + alpha-D-Glucose 6-phosphate (R01786, EC 2.7.1.1). Catalysed by hexokinase: PVX_114315.
2. alpha-D-Glucose 6-phosphate <=> D-Fructose 6-phosphate. Reaction R13199 (PVX_084735), as in step 9 of module M00004.
3. D-Fructose 6-phosphate => D-Fructose 1,6-bisphosphate. ATP + D-Fructose 6-phosphate <=> ADP + D-Fructose 1,6-bisphosphate (R00756, EC 2.7.1.11). Catalysed by 6-phosphofructokinase: PVX_099200.
4. D-Fructose 1,6-bisphosphate <=> Glycerone phosphate + D-Glyceraldehyde 3-phosphate (R01068, EC 4.1.2.13). Catalysed by fructose-bisphosphate aldolase, class I: PVX_118255.
5. Glycerone phosphate <=> D-Glyceraldehyde 3-phosphate. D-Glyceraldehyde 3-phosphate <=> Glycerone phosphate (R01015, EC 5.3.1.1). Catalysed by triosephosphate isomerase (TIM): PVX_095295, PVX_118495.
6. D-Glyceraldehyde 3-phosphate <=> 3-Phospho-D-glyceroyl phosphate. Reaction R01061 or R01063. No gene is listed for this step.
7. 3-Phospho-D-glyceroyl phosphate <=> 3-Phospho-D-glycerate. ATP + 3-Phospho-D-glycerate <=> ADP + 3-Phospho-D-glyceroyl phosphate (R01512, EC 2.7.2.3). Catalysed by phosphoglycerate kinase: PVX_099535.
8. 3-Phospho-D-glycerate <=> 2-Phospho-D-glycerate. 2-Phospho-D-glycerate <=> 3-Phospho-D-glycerate (R01518, EC 5.4.2.11). Catalysed by 2,3-bisphosphoglycerate-dependent phosphoglycerate mutase: PVX_091640.
9. 2-Phospho-D-glycerate <=> Phosphoenolpyruvate. 2-Phospho-D-glycerate <=> Phosphoenolpyruvate + H2O (R00658, EC 4.2.1.11). Catalysed by enolase 1/2/3: PVX_095015.
10. Phosphoenolpyruvate => Pyruvate. ATP + Pyruvate <=> ADP + Phosphoenolpyruvate (R00200, EC 2.7.1.40). Catalysed by pyruvate kinase: PVX_110905, PVX_114445.

Citrate cycle (TCA cycle, Krebs cycle) (module M00009, partly present)
1. Acetyl-CoA + Oxaloacetate <=> Citrate. Reaction R00351 (PVX_111595, PVX_210290, PVX_211290, PVX_223290, PVX_224290, PVX_225290, PVX_226290, PVX_228290), as in step 1 of module M00010.
2. Citrate => Isocitrate. Reaction R01325 (PVX_083005), as in step 2 of module M00010. Then: Reaction R01900 (PVX_083005), as in step 2 of module M00010. Alternatively: Reaction R01324 (PVX_083005), as in step 2 of module M00010.
3. Isocitrate => 2-Oxoglutarate. Reaction R01899 (PVX_083185), as in step 3 of module M00010. Then: Reaction R00268 (PVX_083185), as in step 3 of module M00010. Alternatively: Reaction R00267 (PVX_083185), as in step 3 of module M00010.
4. 2-Oxoglutarate + Enzyme N6-(lipoyl)lysine => [Dihydrolipoyllysine-residue succinyltransferase] S-succinyldihydrolipoyllysine. 2-Oxoglutarate + Thiamin diphosphate <=> 3-Carboxy-1-hydroxypropyl-ThPP + CO2 (R00621, EC 1.2.4.2). Catalysed by 2-oxoglutarate dehydrogenase E1 component: PVX_089325. Then: 3-Carboxy-1-hydroxypropyl-ThPP + Enzyme N6-(lipoyl)lysine <=> [Dihydrolipoyllysine-residue succinyltransferase] S-succinyldihydrolipoyllysine + Thiamin diphosphate (R03316, EC 1.2.4.2). Catalysed by 2-oxoglutarate dehydrogenase E1 component: PVX_089325. Alternatively: 2-Oxoglutarate + Enzyme N6-(lipoyl)lysine <=> [Dihydrolipoyllysine-residue succinyltransferase] S-succinyldihydrolipoyllysine + CO2 (R01700, EC 1.2.4.2). Catalysed by 2-oxoglutarate dehydrogenase E1 component: PVX_089325.
5. [Dihydrolipoyllysine-residue succinyltransferase] S-succinyldihydrolipoyllysine => Succinyl-CoA + Enzyme N6-(dihydrolipoyl)lysine. Succinyl-CoA + Enzyme N6-(dihydrolipoyl)lysine <=> CoA + [Dihydrolipoyllysine-residue succinyltransferase] S-succinyldihydrolipoyllysine (R02570, EC 2.3.1.61). Catalysed by 2-oxoglutarate dehydrogenase E2 component (dihydrolipoamide succinyltransferase): PVX_122850.
6. Enzyme N6-(dihydrolipoyl)lysine => Enzyme N6-(lipoyl)lysine. Enzyme N6-(dihydrolipoyl)lysine + NAD+ <=> Enzyme N6-(lipoyl)lysine + NADH + H+ (R07618, EC 1.8.1.4). Catalysed by dihydrolipoyl dehydrogenase: PVX_089610, PVX_100555.
7. Succinyl-CoA <=> Succinate. GTP + Succinate + CoA <=> GDP + Orthophosphate + Succinyl-CoA (R00432, EC 6.2.1.4). Catalysed by succinyl-CoA synthetase alpha subunit: PVX_091100; succinyl-CoA synthetase beta subunit: PVX_084960. Alternatively: ITP + Succinate + CoA <=> IDP + Orthophosphate + Succinyl-CoA (R00727, EC 6.2.1.4). Catalysed by succinyl-CoA synthetase alpha subunit: PVX_091100; succinyl-CoA synthetase beta subunit: PVX_084960.
8. Succinate <=> Fumarate. Quinone + Succinate <=> Hydroquinone + Fumarate (R02164, EC 1.3.5.1). Catalysed by succinate dehydrogenase (ubiquinone) flavoprotein subunit: PVX_111005; succinate dehydrogenase (ubiquinone) iron-sulfur subunit: PVX_123345.
9. Fumarate <=> (S)-Malate. (S)-Malate <=> Fumarate + H2O (R01082, EC 4.2.1.2). Catalysed by fumarate hydratase, class I: PVX_099805.
10. (S)-Malate => Oxaloacetate. (S)-Malate + Quinone <=> Oxaloacetate + Hydroquinone (R00361, EC 1.1.5.4). Catalysed by malate dehydrogenase (quinone): PVX_113980.

C4-dicarboxylic acid cycle, phosphoenolpyruvate carboxykinase type (module M00170, partly present)
1. Phosphoenolpyruvate => Oxaloacetate. Orthophosphate + Oxaloacetate <=> H2O + Phosphoenolpyruvate + CO2 (R00345, EC 4.1.1.31). Catalysed by phosphoenolpyruvate carboxylase: PVX_085200.
2. Oxaloacetate <=> L-Aspartate. L-Aspartate + 2-Oxoglutarate <=> Oxaloacetate + L-Glutamate (R00355, EC 2.6.1.1). Catalysed by aspartate aminotransferase, mitochondrial: PVX_003655.
3. L-Aspartate <=> Oxaloacetate. Reaction R00355 (PVX_003655), as in step 2 of module M00170.
4. Oxaloacetate => Phosphoenolpyruvate. ATP + Oxaloacetate <=> ADP + Phosphoenolpyruvate + CO2 (R00341, EC 4.1.1.49). Catalysed by phosphoenolpyruvate carboxykinase (ATP): PVX_083035.

Glycine cleavage system (module M00621, partly present)
1. Glycine + Lipoylprotein => [Protein]-S8-aminomethyldihydrolipoyllysine + CO2. Reaction R03425. No gene is listed for this step.
2. [Protein]-S8-aminomethyldihydrolipoyllysine + Tetrahydrofolate <=> Dihydrolipoylprotein + 5,10-Methylenetetrahydrofolate + Ammonia (R04125, EC 2.1.2.10). Catalysed by glycine cleavage system T protein (aminomethyltransferase): PVX_115235.
3. Dihydrolipoylprotein => Lipoylprotein. Dihydrolipoylprotein + NAD+ <=> Lipoylprotein + NADH + H+ (R03815, EC 1.8.1.4). Catalysed by dihydrolipoyl dehydrogenase: PVX_089610, PVX_100555.
4. From the substrate of step 2: Glycine + Tetrahydrofolate => Ammonia + 5,10-Methylenetetrahydrofolate. Glycine + Tetrahydrofolate + NAD+ <=> 5,10-Methylenetetrahydrofolate + Ammonia + CO2 + NADH + H+ (R01221, EC 1.4.1.27). Catalysed by dihydrolipoyl dehydrogenase: PVX_089610, PVX_100555; glycine cleavage system T protein (aminomethyltransferase): PVX_115235; glycine cleavage system H protein: PVX_092250.

Further reactions
  Acetoacetyl-CoA <=> Acetyl-CoA. 2 Acetyl-CoA <=> CoA + Acetoacetyl-CoA (R00238, EC 2.3.1.9). Catalysed by acetyl-CoA C-acetyltransferase: PVX_117935.
  D-Erythrose 4-phosphate + Glycerone phosphate => Sedoheptulose 1,7-bisphosphate. Sedoheptulose 1,7-bisphosphate <=> Glycerone phosphate + D-Erythrose 4-phosphate (R01829, EC 4.1.2.13). Catalysed by fructose-bisphosphate aldolase, class I: PVX_118255.
  Glycine => L-Serine. 5,10-Methylenetetrahydrofolate + Glycine + H2O <=> Tetrahydrofolate + L-Serine (R00945, EC 2.1.2.1). Catalysed by glycine hydroxymethyltransferase: PVX_100730.
  Acetate => Acetyl-CoA. ATP + Acetate + CoA <=> AMP + Diphosphate + Acetyl-CoA (R00235, EC 6.2.1.1). Catalysed by acetyl-CoA synthetase: PVX_114495.
  3-Hydroxypropionyl-CoA => 3-Hydroxypropanoate. 3-Hydroxypropanoate + CoA <=> 3-Hydroxypropionyl-CoA + H2O (R03158, EC 3.1.2.4). Catalysed by 3-hydroxyisobutyryl-CoA hydrolase: PVX_100950.
  D-Ribose 5-phosphate <=> 5-Phospho-alpha-D-ribose 1-diphosphate. ATP + D-Ribose 5-phosphate <=> AMP + 5-Phospho-alpha-D-ribose 1-diphosphate (R01049, EC 2.7.6.1). Catalysed by ribose-phosphate pyrophosphokinase: PVX_116490, PVX_116620.
  Pyruvate => Acetyl-CoA. Pyruvate + CoA + NAD+ <=> Acetyl-CoA + CO2 + NADH + H+ (R00209, EC 1.2.1.104). Catalysed by pyruvate dehydrogenase E1 component subunit alpha: PVX_091840; pyruvate dehydrogenase E1 component subunit beta: PVX_118170; dihydrolipoyl dehydrogenase: PVX_089610, PVX_100555; pyruvate dehydrogenase E2 component (dihydrolipoyllysine-residue acetyltransferase): PVX_001900.
  2-Oxoglutarate => Succinyl-CoA. 2-Oxoglutarate + CoA + NAD+ <=> Succinyl-CoA + CO2 + NADH + H+ (R08549, EC 1.2.1.105). Catalysed by 2-oxoglutarate dehydrogenase E1 component: PVX_089325; dihydrolipoyl dehydrogenase: PVX_089610, PVX_100555; 2-oxoglutarate dehydrogenase E2 component (dihydrolipoamide succinyltransferase): PVX_122850.
  alpha-D-Glucose 6-phosphate <=> beta-D-Fructose 6-phosphate (R02740, EC 5.3.1.9). Catalysed by glucose-6-phosphate isomerase: PVX_084735.

Modules complete in this genome
  Citrate cycle, first carbon oxidation, oxaloacetate => 2-oxoglutarate (M00010)
  PRPP biosynthesis, ribose-5P => PRPP (M00005)
  Pentose phosphate pathway, oxidative phase, glucose-6P => ribulose-5P (M00006)
  Pyruvate oxidation, pyruvate => acetyl-CoA (M00307)
